One subsystem of Model Exported from COBRA Toolbox (jensenlab/BacterAI), a genome-scale metabolic model of an organism or community that the file does not name: 10 reactions and 10 genes.
The model file names no subsystems; reactions are grouped by the subsystem or pathway that their identifiers have in BiGG, VMH, KEGG or MetaCyc, so a group may be only a fragment of its pathway.

reaction | equation | compartment | EC | gene rule | PMID
L-Asparagine amidohydrolase | H2O + L-Asparagine → Ammonium + L-Aspartate | cytosol | 3.5.1.1 | SSA_0551 | -
L-Aspartate racemase | L-Aspartate → D-Aspartate | cytosol | 5.1.1.13 | SSA_0042 | -
L-Citrulline:L-aspartate ligase (AMP-forming) | ATP + L-Aspartate + Citrulline → PPi + AMP + 2 H+ + L-Argininosuccinate | cytosol | 6.3.4.5 | SSA_2142 | -
N-(L-Argininosuccinate) arginie-lyase | L-Argininosuccinate ⇌ L-Arginine + Fumarate | cytosol | 4.3.2.1 | SSA_2141 | -
L-Aspartate:2-oxoglutarate aminotransferase | L-Glutamate + Oxaloacetate ⇌ 2-Oxoglutarate + L-Aspartate | cytosol | 2.6.1.1 | SSA_1383 | -
L-Glutamate:NADP+ oxidoreductase (deaminating) | NADPH + Ammonium + 2-Oxoglutarate + H+ ⇌ H2O + NADP + L-Glutamate | cytosol | 1.4.1.4 | SSA_0371 | -
L-Glutamate:ammonia ligase (ADP-forming) | ATP + Ammonium + L-Glutamate → ADP + Phosphate + L-Glutamine + H+ | cytosol | 6.3.1.2 | SSA_0307 | -
L-Glutamine:D-fructose-6-phosphate aminotransferase (hexose | L-Glutamine + D-fructose-6-phosphate → L-Glutamate + D-Glucosamine phosphate | cytosol | 2.6.1.16 | SSA_2107 | -
L-Alanine:2-oxoglutarate aminotransferase | 2-Oxoglutarate + L-Alanine ⇌ Pyruvate + L-Glutamate | cytosol | 2.6.1.2 | SSA_0564 | -
L-Alanine:NAD+ oxidoreductase (deaminating) | H2O + NAD + L-Alanine → NADH + Ammonium + Pyruvate + H+ | cytosol | 1.4.1.1 | SSA_1615 | -

Subsystem: Alanine, aspartate and glutamate metabolism